AGORA2 Pseudomonas aeruginosa PA14: Tryptophan metabolism
Organism: Pseudomonas aeruginosa PA14
20 reactions and 62 genes.
Reactions are grouped by the subsystem they have in other AGORA2 strains.

reaction | equation | compartment | EC | gene rule | PMID
5-Hydroxy-L-Tryptophan Decarboxy-Lyase | 5-hydroxy-L-tryptophan + H+ => CO2 + Serotonin | cytoplasm | 4.1.1.28 | CIA_RS25175 or WP_003137972.1 | -
5-Hydroxyindoleacetaldehyde:Oxygen Oxidoreductase | (5-hydroxyindol-3-yl)acetaldehyde + H2O + O2 => 5-Hydroxyindoleacetate + Hydrogen peroxide + H+ | cytoplasm | 1.2.3.1 | WP_003139804.1 or WP_003141589.1 or WP_003139882.1 | -
5-Hydroxykynurenamine Decarboxy-Lyase | 5-hydroxykynurenine + H+ => 5-Hydroxykynurenamine + CO2 | cytoplasm | 4.1.1.28 | WP_003137972.1 or CIA_RS25175 | -
Acetyl Coenzyme A C-Acetyltransferase | 2 Acetyl-CoA <=> Acetoacetyl-CoA + CoA | cytoplasm | 2.3.1.9 | CIA_RS35745 or CIA_RS21390 or CIA_RS24100 or CIA_RS26565 or CIA_RS14970 or CIA_RS21760 or WP_003138585.1 or CIA_RS19075 or CIA_RS16325 or CIA_RS35745 or CIA_RS21390 or CIA_RS24100 or WP_003138642.1 or WP_003098466.1 or WP_003087747.1 or CIA_RS21760 or WP_003139732.1 or WP_004365395.1 or WP_003139052.1 or CIA_RS24685 or WP_003102299.1 or WP_003110233.1 or CIA_RS14970 or CIA_RS26565 or CIA_RS19075 or WP_003137737.1 or CIA_RS11285 | -
anthranilate synthase | chorismate + L-glutamine => anthranilate + L-glutamate + H+ + Pyruvate | cytoplasm | 4.1.3.27 | 652611.13.4430_2.peg or 652611.13.4462_1.peg or 652611.13.871_1.peg or 652611.13.872_2.peg | -
anthranilate phosphoribosyltransferase | anthranilate + 5-Phospho-alpha-D-ribose 1-diphosphate => Diphosphate + N-(5-Phospho-D-ribosyl)anthranilate | cytoplasm | 2.4.2.18 | 652611.13.4429_5.peg | -
phosphoribosylanthranilate isomerase | N-(5-Phospho-D-ribosyl)anthranilate <=> 1-(2-Carboxyphenylamino)-1-deoxy-D-ribulose 5-phosphate | cytoplasm | 5.3.1.24 | 652611.13.3170_6.peg | -
indole-3-glycerol-phosphate synthase | 1-(2-Carboxyphenylamino)-1-deoxy-D-ribulose 5-phosphate + H+ => C-(3-Indolyl)-glycerol 3-phosphate + CO2 + H2O | cytoplasm | 4.1.1.48 | 652611.13.4428_9.peg | -
tryptophan synthase (indoleglycerol phosphate) | C-(3-Indolyl)-glycerol 3-phosphate + L-serine => Glyceraldehyde 3-phosphate + H2O + L-tryptophan | cytoplasm | 4.2.1.20 | 652611.13.5079_11.peg or 652611.13.5080_10.peg | -
(1S,2R)-1-C-(indol-3-yl)glycerol 3-phosphate | C-(3-Indolyl)-glycerol 3-phosphate <=> Glyceraldehyde 3-phosphate + Indole | cytoplasm | 4.2.1.20 | (CIA_RS31560 and CIA_RS31565) or CIA_RS33405 | -
tryptophan synthase (indole) | Indole + L-serine => H2O + L-tryptophan | cytoplasm | 4.2.1.122, 4.2.1.20 | (CIA_RS31565 and CIA_RS31560) or CIA_RS33405 | -
L-Tryptophan Decarboxy-Lyase | H+ + L-tryptophan => CO2 + Tryptamine | cytoplasm | 4.1.1.28 | CIA_RS25175 or WP_003137972.1 | -
L-Tryptophan:Oxygen 2, 3-Oxidoreductase (Decyclizing) | O2 + L-tryptophan => N-formyl-L-kynurenine | cytoplasm | 1.13.11.11, 1.13.11.52 | WP_003138969.1 or CIA_RS19425 or WP_003138969.1 or CIA_RS19425 | -
N-Formyl-L-Kynurenine Amidohydrolase | N-formyl-L-kynurenine + H2O => L-kynurenine + Formate + H+ | cytoplasm | 3.5.1.9 | CIA_RS16720 or WP_003139623.1 | -
anthranilate synthase 2 | chorismate + Ammonium => anthranilate + H2O + H+ + Pyruvate | cytoplasm | 4.1.3.27 | ((CIA_RS28630 or CIA_RS11200) and (CIA_RS11205 or CIA_RS28465)) or CIA_RS10155 or WP_003103044.1 | -
5-(2-Formylethyl)-4,6-dihydroxypicolinate: NADP+ Oxidoreductase | 5-(beta-Formylethyl)-4,6-dihydroxypicolinate + H2O + NADP+ <=> 5-(beta-Carboxyethyl)-4,6-dihydroxypicolinate + 2 H+ + NADPH | cytoplasm | - | WP_003111187.1 or CIA_RS23340 or CIA_RS22280 or WP_003091393.1 | -
5-(2-Formylethyl)-4,6-dihydroxypicolinate: NAD+ Oxidoreductase | 5-(beta-Formylethyl)-4,6-dihydroxypicolinate + H2O + NAD+ <=> 5-(beta-Carboxyethyl)-4,6-dihydroxypicolinate + 2 H+ + NADH | cytoplasm | - | WP_003111187.1 or WP_003091393.1 or CIA_RS23340 or CIA_RS22280 | -
3-Hydroxy-L-Kynurenine Hydrolase | H2O + 3-hydroxy-L-kynurenine => 3-hydroxyanthranilate + L-alanine | cytoplasm | 3.7.1.3 | CIA_RS16715 or WP_003088773.1 | -
Catalase | 2 3-hydroxyanthranilate + 4 O2 => Cinnavalininate + 2 Hydrogen peroxide + 4 H+ + 2 superoxide | cytoplasm | 1.11.1.6 | CIA_RS17030 or WP_003139801.1 or WP_003094881.1 or WP_003103909.1 or CIA_RS28105 or CIA_RS16030 or CIA_RS07265 | -
Picolinic Acid Decarboxylase | cis,cis-2-amino-3-(3-oxoprop-1-enyl)but-2-enedioate + H+ => 2-aminomuconate 6-semialdehyde(1-) + CO2 | cytoplasm | 4.1.1.45 | WP_003141918.1 or CIA_RS17730 | -

Genes: CIA_RS25175, WP_003137972.1, WP_003139804.1, WP_003141589.1, WP_003139882.1, CIA_RS35745, CIA_RS21390, CIA_RS24100, CIA_RS26565, CIA_RS14970, CIA_RS21760, WP_003138585.1, CIA_RS19075, CIA_RS16325, WP_003138642.1, WP_003098466.1, WP_003087747.1, WP_003139732.1, WP_004365395.1, WP_003139052.1, CIA_RS24685, WP_003102299.1, WP_003110233.1, WP_003137737.1, CIA_RS11285, 652611.13.4429_5.peg, 652611.13.4430_2.peg, 652611.13.4462_1.peg, 652611.13.871_1.peg, 652611.13.872_2.peg, CIA_RS28630, CIA_RS11200, CIA_RS11205, CIA_RS28465, CIA_RS10155, WP_003103044.1, WP_003111187.1, CIA_RS23340, CIA_RS22280, WP_003091393.1, CIA_RS16720, WP_003139623.1, CIA_RS16715, WP_003088773.1, CIA_RS17030, WP_003139801.1, WP_003094881.1, WP_003103909.1, CIA_RS28105, CIA_RS16030, CIA_RS07265, 652611.13.4428_9.peg, WP_003141918.1, CIA_RS17730, 652611.13.3170_6.peg, WP_003138969.1, CIA_RS19425, 652611.13.5079_11.peg, 652611.13.5080_10.peg, CIA_RS31565, CIA_RS31560, CIA_RS33405